Styrene degradation in Acetobacterium woodii (strain ATCC 29683 / DSM 1030 / JCM 2381 / KCTC 1655)
Subsystem of Path2Models BMID000000140582, a genome-scale metabolic model of Acetobacterium woodii (strain ATCC 29683 / DSM 1030 / JCM 2381 / KCTC 1655). It holds 2 reactions and 2 genes.
The model assigns no subsystems; reactions are grouped by the KEGG pathway of their KEGG reaction, so a group may be only a fragment of its pathway. Arrows are two-way because the pipeline did not curate directions.

- (S)-lactate + acetyl-CoA(4-) <=> lactoyl-CoA(4-) + acetate in the intracellular. R05508 (EC 2.8.3.1), encoded by Awo_c15700. KEGG R05508.
- H2O + acrylamide <=> acrylate + NH4(+) in the intracellular. R05551 (EC 3.5.1.4, 3.5.1.49), encoded by MetaCyc_GI4Q_236_MONOMER. KEGG R05551.

Genes: Awo_c15700, MetaCyc_GI4Q_236_MONOMER